One subsystem of SalbSEED (Salb-GEM), a genome-scale metabolic model of Streptomyces albus J1074: 19 reactions and 34 genes.
The model file names no subsystems; reactions are grouped by the subsystem or pathway that their identifiers have in BiGG, VMH, KEGG or MetaCyc, so a group may be only a fragment of its pathway.

1. N-Acetyl-L-aspartate amidohydrolase, EC 3.5.1.15
   H2O + N-Acetyl-L-aspartate ⇌ Acetate + L-Aspartate  (cytosol_0)
   Genes: XNR_1793

2. L-Aspartic acid:oxygen oxidoreductase (deaminating), EC 1.4.3.16, 1.4.3.2
   H2O + O2 + L-Aspartate → NH3 + H2O2 + Oxaloacetate  (cytosol_0)
   Genes: XNR_3474

3. L-Aspartate:2-oxoglutarate aminotransferase, EC 2.6.1.1
   2-Oxoglutarate + L-Aspartate ⇌ L-Glutamate + Oxaloacetate  (cytosol_0)
   Genes: XNR_5427 or XNR_5243 or XNR_3898 or XNR_3703 or XNR_2634

4. L glutamine D fructose 6 phosphate isomerase deaminating c, EC 2.6.1.16
   L-Glutamine + D-fructose-6-phosphate ⇌ L-Glutamate + D-Glucosamine phosphate  (cytosol_0)
   Genes: XNR_2513 or XNR_4064

5. S 1 pyrroline 5 carboxylate NAD plus oxidoreductase c, EC 1.5.1.12
   2 H2O + NAD + 1-Pyrroline-5-carboxylate ⇌ NADH + L-Glutamate + H+  (cytosol_0)
   Genes: XNR_1311

6. L-Glutamate:NAD+ oxidoreductase (deaminating), EC 1.4.1.2, 1.4.1.3, 1.4.1.4
   H2O + NAD + L-Glutamate ⇌ NADH + NH3 + 2-Oxoglutarate + H+  (cytosol_0)
   Genes: XNR_1879

7. 4-Aminobutanoate:2-oxoglutarate aminotransferase, EC 2.6.1.19
   2-Oxoglutarate + GABA ⇌ L-Glutamate + 4-Oxobutanoate  (cytosol_0)
   Genes: XNR_1169

8. L-Glutamate:ammonia ligase (ADP-forming), EC 6.3.1.2
   ATP + NH3 + L-Glutamate → ADP + Phosphate + L-Glutamine + H+  (cytosol_0)
   Genes: (XNR_4631 or XNR_4684) or XNR_4658

9. L-Glutamine amidohydrolase, EC 3.5.1.2, 3.5.1.38, 6.3.5.4
   H2O + L-Glutamine → NH3 + L-Glutamate  (cytosol_0)
   Genes: XNR_3855 or XNR_4626

10. L-Glutamate:NADP+ oxidoreductase (deaminating), EC 1.4.1.3, 1.4.1.4
   H2O + NADP + L-Glutamate ⇌ NADPH + NH3 + 2-Oxoglutarate + H+  (cytosol_0)
   Genes: XNR_3256

11. L-Glutamate:NADP+ oxidoreductase (transaminating), EC 1.4.1.13
   NADP + 2 L-Glutamate ⇌ NADPH + 2-Oxoglutarate + L-Glutamine + H+  (cytosol_0)
   Genes: (XNR_5933 or XNR_0006 or XNR_4853) and XNR_4854

12. L glutamate 1 carboxy lyase 4 aminobutanoate forming c, EC 4.1.1.15
   L-Glutamate + H+ → CO2 + GABA  (cytosol_0)
   Genes: (XNR_4602 or XNR_0119) or XNR_5505

13. Succinate-semialdehyde:NADP+ oxidoreductase, EC 1.2.1.16, 1.2.1.79
   H2O + NADP + 4-Oxobutanoate → NADPH + Succinate + 2 H+  (cytosol_0)
   Genes: XNR_4663 or XNR_0307 or XNR_1486

14. Succinate-semialdehyde:NAD+ oxidoreductase, EC 1.2.1.16, 1.2.1.24
   H2O + NAD + 4-Oxobutanoate → NADH + Succinate + 2 H+  (cytosol_0)
   Genes: XNR_0307 or XNR_4663 or XNR_1486

15. L-Citrulline:L-aspartate ligase (AMP-forming), EC 6.3.4.5
   ATP + L-Aspartate + Citrulline ⇌ PPi + AMP + 2 H+ + L-Argininosuccinate  (cytosol_0)
   Genes: XNR_1514

16. 2 Nomega L argininosuccinate arginine lyase fumarate forming c, EC 4.3.2.1
   L-Argininosuccinate ⇌ L-Arginine + Fumarate  (cytosol_0)
   Genes: XNR_5276 or XNR_3949

17. Carbon dioxide ammonia ligase ADP forming carbamate phosphorylating c, EC 6.3.4.16, 6.3.4.16-
   H2O + 2 ATP + CO2 + NH3 ⇌ 2 ADP + Phosphate + 3 H+ + Carbamoylphosphate  (cytosol_0)
   Genes: XNR_5048

18. L-Alanine:NAD+ oxidoreductase (deaminating), EC 1.4.1.1
   H2O + NAD + L-Alanine ⇌ NADH + NH3 + Pyruvate + H+  (cytosol_0)
   Genes: XNR_5051

19. L-Asparagine amidohydrolase, EC 3.5.1.1, 3.5.1.38
   H2O + L-Asparagine → NH3 + L-Aspartate  (cytosol_0)
   Genes: XNR_0904

Genes: XNR_4663, XNR_0307, XNR_1486, XNR_3474, XNR_5276, XNR_3949, XNR_1793, XNR_2513, XNR_4064, XNR_1311, XNR_1879, XNR_1169, XNR_4631, XNR_4684, XNR_4658, XNR_5048, XNR_3855, XNR_4626, XNR_3256, XNR_5051, XNR_5427, XNR_5243, XNR_3898, XNR_3703, XNR_2634, XNR_4602, XNR_0119, XNR_5505, XNR_1514, XNR_5933, XNR_0006, XNR_4853, XNR_4854, XNR_0904

Subsystem: Alanine, aspartate and glutamate metabolism